One subsystem of AGORA2 Bacillus thuringiensis BMB171, a genome-scale metabolic model of Bacillus thuringiensis BMB171, version 2.01: 5 reactions and 8 genes.

- ATP + proton + Propionate => Propinol adenylate + Diphosphate in the cytosol. Propanoate:CoA ligase (AMP-forming) irreversible, encoded by BMB171_RS23205.
- Propinol adenylate + Coenzyme A <=> AMP + proton + Propanoyl-CoA in the cytosol. Propinol Adenylate:Coa Ligase (AMP-Forming) Ec:6.2.1.17 Ec:6.2.1.1, encoded by BMB171_RS23205. MetaNetX MNXR5630.
- ATP + D-glycerate => 3-Phospho-D-glycerate + ADP + proton in the cytosol. ATP:(R)-Glycerate 3-Phosphotransferase Ec:2.7.1.31, encoded by BMB171_RS00920 or BMB171_RS06900 or BMB171_RS03995 or BMB171_RS01770 or BMB171_RS11090. MetaNetX MNXR2756.
- Isocitrate + Nicotinamide adenine dinucleotide phosphate <=> oxalatosuccinate(3-) + proton + Nicotinamide adenine dinucleotide phosphate - reduced in the cytosol. Isocitrate:NADP+ Oxidoreductase (Decarboxylating) Ec:1.1.1.42, encoded by BMB171_RS27970 or BMB171_RS22850. KEGG R01899; MetaNetX MNXR105340.
- oxalatosuccinate(3-) + proton => 2-Oxoglutarate + Carbon dioxide in the cytosol. Oxalosuccinate:NADP+ Oxidoreductase (Decarboxylating) Ec:1.1.1.42, encoded by BMB171_RS22850 or BMB171_RS27970. KEGG R00268; MetaNetX MNXR105305.

Genes: BMB171_RS22850, BMB171_RS27970, BMB171_RS23205, BMB171_RS00920, BMB171_RS06900, BMB171_RS03995, BMB171_RS01770, BMB171_RS11090

Subsystem: Unassigned